Heavy Metal Tolerance in an organism or community that the file does not name
Subsystem of P2_C4 (Mvgnu/glyclact), a genome-scale metabolic model of an organism or community that the file does not name. It holds 4 reactions and 1 gene.
The model file names no subsystems; reactions are grouped by the subsystem or pathway that their identifiers have in BiGG, VMH, KEGG or MetaCyc, so a group may be only a fragment of its pathway.

1. Cadmium  Cd2  transport out via proton antiport  cytosolexternal (CD2t5)
   Cadmium [cytosol] + H+ [periplasm] => Cadmium [extracellular space] + H+ [cytosol]
   Genes: FAMNLECB_01264

2. Cadmium  Cd2  transport out via proton antiport  periplasmexternal (CD2t6)
   Cadmium [periplasm] + H+ [periplasm] => Cadmium [extracellular space] + H+ [cytosol]
   Genes: FAMNLECB_01264

3. Zinc  Zn2  transport out via proton antiport  cytosolexternal (ZN2t5)
   H+ [periplasm] + Zinc [cytosol] => H+ [cytosol] + Zinc [extracellular space]
   Genes: FAMNLECB_01264

4. Zinc  Zn2  transport out via proton antiport  periplasmexternal (ZN2t6)
   H+ [periplasm] + Zinc [periplasm] => H+ [cytosol] + Zinc [extracellular space]
   Genes: FAMNLECB_01264